A KEGG organism pathway
Organism: Helicobacter pylori HUP-B14 (Prokaryotes > Bacteria > Campylobacterota > Helicobacter)
Derived from the reference map by orthology, which does not show that the pathway is active here.

## Reaction sequence 1
1) L-Aspartate => 4-Phospho-L-aspartate. ATP + L-Aspartate <=> ADP + 4-Phospho-L-aspartate (R00480, EC 2.7.2.4). Catalysed by aspartate kinase: HPB14_05830.
2) 4-Phospho-L-aspartate => L-Aspartate 4-semialdehyde. L-Aspartate 4-semialdehyde + Orthophosphate + NADP+ <=> 4-Phospho-L-aspartate + NADPH + H+ (R02291, EC 1.2.1.11). Catalysed by aspartate-semialdehyde dehydrogenase: HPB14_05630.
3) L-Aspartate 4-semialdehyde <=> L-Homoserine. L-Homoserine + NAD+ <=> L-Aspartate 4-semialdehyde + NADH + H+ (R01773, EC 1.1.1.3). Catalysed by homoserine dehydrogenase: HPB14_02550. Alternatively: L-Homoserine + NADP+ <=> L-Aspartate 4-semialdehyde + NADPH + H+ (R01775, EC 1.1.1.3). Catalysed by homoserine dehydrogenase: HPB14_02550.
4) L-Homoserine => O-Phospho-L-homoserine. ATP + L-Homoserine <=> ADP + O-Phospho-L-homoserine (R01771, EC 2.7.1.39). Catalysed by homoserine kinase: HPB14_01935.
5) O-Phospho-L-homoserine => L-Threonine. O-Phospho-L-homoserine + H2O <=> L-Threonine + Orthophosphate (R01466, EC 4.2.3.1). Catalysed by threonine synthase: HPB14_00480.

## Reaction sequence 2 (genes listed for only part of it)
1) 3-Phospho-D-glycerate <=> 3-Phosphonooxypyruvate. 3-Phospho-D-glycerate + NAD+ <=> 3-Phosphonooxypyruvate + NADH + H+ (R01513, EC 1.1.1.95). Catalysed by D-3-phosphoglycerate dehydrogenase / 2-oxoglutarate reductase: HPB14_04920.
2) 3-Phosphonooxypyruvate <=> O-Phospho-L-serine. Reaction R04173. No gene is listed for this step.
3) O-Phospho-L-serine => L-Serine. O-Phospho-L-serine + H2O <=> L-Serine + Orthophosphate (R00582, EC 3.1.3.3). Catalysed by phosphoserine phosphatase: HPB14_03410.

## Further reactions
- Glycine <=> L-Serine. 5,10-Methylenetetrahydrofolate + Glycine + H2O <=> Tetrahydrofolate + L-Serine (R00945, EC 2.1.2.1). Catalysed by glycine hydroxymethyltransferase: HPB14_00885.
- L-Serine => Pyruvate. L-Serine <=> Pyruvate + Ammonia (R00220, EC 4.3.1.17). Catalysed by L-serine dehydratase: HPB14_00630.
- L-Allothreonine => L-2-Amino-3-oxobutanoic acid. L-Allothreonine + NADP+ <=> L-2-Amino-3-oxobutanoic acid + NADPH + H+ (R10851, EC 1.1.1.381). Catalysed by 3-hydroxy acid dehydrogenase / malonic semialdehyde reductase: HPB14_05125.
- L-Serine => Phosphatidylserine. CDP-diacylglycerol + L-Serine <=> CMP + Phosphatidylserine (R01800, EC 2.7.8.8). Catalysed by CDP-diacylglycerol---serine O-phosphatidyltransferase: HPB14_01830.
- L-Serine => L-Tryptophan. L-Serine + Indoleglycerol phosphate <=> L-Tryptophan + D-Glyceraldehyde 3-phosphate + H2O (R02722, EC 4.2.1.20). Catalysed by tryptophan synthase alpha chain: trpA (HPB14_06160); tryptophan synthase beta chain: HPB14_06155.
- 2-Phospho-D-glycerate <=> 3-Phospho-D-glycerate (R01518, EC 5.4.2.12). Catalysed by 2,3-bisphosphoglycerate-independent phosphoglycerate mutase: HPB14_04735.

This pathway is Glycine, serine and threonine metabolism - Helicobacter pylori HUP-B14.
KEGG pathway hcn00260
Class: Metabolism > Amino acid metabolism

Serine is derived from 3-phospho-D-glycerate, an intermediate of glycolysis, and glycine is derived from serine. Threonine is an essential amino acid, which animals cannot synthesize. In bacteria and plants, threonine is derived from aspartate.

## Modules complete in this genome
- Threonine biosynthesis, aspartate => homoserine => threonine (M00018)
